Pathway: Riboflavin metabolism - Mycoplasmoides genitalium M6282
KEGG pathway mgq00740
Organism: Mycoplasmoides genitalium M6282 (Prokaryotes > Bacteria > Mycoplasmatota > Mycoplasmoides)
Derived from the reference map by orthology, which does not show that the pathway is active here.
Class: Metabolism > Metabolism of cofactors and vitamins

Reactions
* Riboflavin => FMN. ATP + Riboflavin <=> ADP + FMN (R00549, EC 2.7.1.26). Catalysed by riboflavin kinase / FMN adenylyltransferase: CM3_00910.
* FMN => FAD. ATP + FMN <=> Diphosphate + FAD (R00161, EC 2.7.7.2). Catalysed by riboflavin kinase / FMN adenylyltransferase: CM3_00910.
